2FLHYD in an organism or community that the file does not name
Subsystem of akk_GCF_018847155.1 (Zhangjyfree/fast-mic-manuscript), a genome-scale metabolic model of an organism or community that the file does not name. It holds 3 reactions and 4 genes.

1. 2-alpha-L-FUcopyranosyl-beta-D-galactoside fucohydrolase (rxn02977_c0), EC 3.2.1.63
   H2O + Methyl-2-alpha-L-fucopyranosyl-beta-D-galactoside -> L-Fucose + Methyl beta-D-galactoside  (cytosol)
   Genes: NZ_CP072024_1_1398 or NZ_CP072024_1_250 or NZ_CP072024_1_583 or NZ_CP072024_1_895
   KEGG R04270, R06118; MetaNetX MNXR108774

2. 1,2-alpha-L-fucosidase (HMO) (rxn90002_c0), EC 3.2.1.63
   H2O + 2-Fucosyllactose-c0 -> LACT + L-Fucose  (cytosol)
   Genes: NZ_CP072024_1_1398 or NZ_CP072024_1_250 or NZ_CP072024_1_583 or NZ_CP072024_1_895

3. 1,2-alpha-L-fucosidase (rxn90132_c0), EC 3.2.1.63
   H2O + Difucosyllactose-c0 -> L-Fucose + 3-fucosyllactose-c0  (cytosol)
   Genes: NZ_CP072024_1_1398 or NZ_CP072024_1_250 or NZ_CP072024_1_583 or NZ_CP072024_1_895